model_bp1 (SystemsBioinformatics/pub-data): Lipoic acid metabolism
Organism: an organism or community that the file does not name
4 reactions and 2 genes.

1. R07768 (Octanoyl-[acp]+2Sulfurdonor+2S-Adenosyl-L-methionine<=>Lipoyl-[acp]+2L-Methionine+25'-Deoxyadenosine) (007862)
   2 S-Adenosyl-L-methionine + Octanoyl-[acp] + 2 Sulfur donor <=> 2 L-Methionine + Lipoyl-[acp] + 2 5''-Deoxyadenosine  (C 00001)
   Genes: BP0106
   KEGG R07768

2. R07767 (ProteinN6-(octanoyl)lysine+2Sulfurdonor+2S-Adenosyl-L-methionine<=>ProteinN6-(lipoyl)lysine+2L-Methionine+25'-Deoxyadenosine) (007793)
   2 S-Adenosyl-L-methionine + Protein N6-(octanoyl)lysine + 2 Sulfur donor <=> 2 L-Methionine + 2 5''-Deoxyadenosine + Protein N6-(lipoyl)lysine  (C 00001)
   Genes: BP0106
   KEGG R07767

3. R07769 (Lipoyl-[acp]+Apoprotein<=>ProteinN6-(lipoyl)lysine+Acyl-carrierprotein) (007859)
   Apoprotein + Lipoyl-[acp] <=> Acyl-carrier protein + Protein N6-(lipoyl)lysine  (C 00001)
   Genes: BP0105
   KEGG R07769

4. R07766 (Octanoyl-[acp]+Apoprotein<=>ProteinN6-(octanoyl)lysine+Acyl-carrierprotein) (007795)
   Apoprotein + Octanoyl-[acp] <=> Acyl-carrier protein + Protein N6-(octanoyl)lysine  (C 00001)
   Genes: BP0105
   KEGG R07766